Thiamine metabolism in Shewanella oneidensis MR-1
Subsystem of shewanella_lactate_anaerobic_pyruvate (Paras119/omics_integration), a genome-scale metabolic model of Shewanella oneidensis MR-1. It holds 4 reactions.
The model file names no subsystems; reactions are grouped by the subsystem or pathway that their identifiers have in BiGG, VMH, KEGG or MetaCyc, so a group may be only a fragment of its pathway.

reaction | equation | compartment | EC | gene rule | PMID
rxn03108_c0: ATP:4-amino-2-methyl-5-phosphomethylpyrimidine phosphotransferase | 4-Amino-5-phosphomethyl-2-methylpyrimidine + H+ + ATP => ADP + 4-Amino-2-methyl-5-diphosphomethylpyrimidine | cytosol | 2.7.4.7 | - | -
rxn02305_c0: 2-methyl-4-amino-5-hydroxymethylpyrimidine-diphosphate:4-methyl-5-(2-phosphoethyl)-thiazole 2-methyl-4-aminopyridine-5-methenyltransferase | 4-Methyl-5--2-phosphoethyl-thiazole + 4-Amino-2-methyl-5-diphosphomethylpyrimidine => Thiamine phosphate + PPi | cytosol | 2.5.1.3 | - | -
rxn00438_c0: ATP:thiamin-phosphate phosphotransferase | ATP + H+ + Thiamine phosphate => ADP + TPP | cytosol | 2.7.4.16 | - | -
rxn03909_c0: 1-Deoxy-D-xylulose-5-phosphate pyruvate-lyase (carboxylating) | H+ + Glyceraldehyde3-phosphate + Pyruvate => CO2 + 1-deoxy-D-xylulose5-phosphate | cytosol | 2.2.1.7 | - | -